Model Exported from COBRA Toolbox (emilpaulitz/PCM): MetaCyc:L-valine biosynthesis
Organism: Arabidopsis thaliana
5 reactions and 5 genes.

- alpha-Ketoglutarate, 2-Oxoglutarate + L-Valine <=> Glutamate + 3-Methyl-2-oxobutanoate in the chloroplast. L-Valine:2-oxoglutarate aminotransferase (EC 2.6.1.42), encoded by BCAT3 [At3g49680] or ATBCAT-5 [At5g65780]. Rhea 24813, 24814; KEGG R01214; MetaNetX MNXR96230.
- (R)-2,3-dihydroxy-3-methylbutanoate <=> H2O, water + 3-Methyl-2-oxobutanoate in the chloroplast. (R)-2,3-Dihydroxy-3-methylbutanoate hydro-lyase (EC 4.2.1.9), encoded by AT3G23940 [At3g23940]. Rhea 20936, 20937; KEGG R04441; MetaNetX MNXR97358.
- 2 Pyruvate + H+, proton => CO2, carbon dioxide + 2-Acetolactate in the chloroplast. pyruvate:pyruvate acetaldehydetransferase (decarboxylating); (EC 2.2.1.6), encoded by CSR1 [At3g48560]. Rhea 25249, 25250; KEGG R00006; MetaNetX MNXR146819.
- Nicotinamide adenine dinucleotide phosphate - reduced + H+, proton + 2-Acetolactate <=> Nicotinamide adenine dinucleotide phosphate + (R)-2,3-dihydroxy-3-methylbutanoate in the chloroplast. 2,3-Dihydroxy-3-methylbutanoate:NADP+ oxidoreductase (isomerizing) (EC 1.1.1.86), encoded by AT3G58610 [At3g58610]. Rhea 22068, 22069; KEGG R03051; MetaNetX MNXR173045.
- Nicotinamide adenine dinucleotide phosphate + (R)-2,3-dihydroxy-3-methylbutanoate <=> Nicotinamide adenine dinucleotide phosphate - reduced + H+, proton + 2-Acetolactate in the chloroplast. (R)-2,3-dihydroxy-3-methylbutanoate:NADP+ oxidoreductase (isomerizing) (EC 1.1.1.86), encoded by AT3G58610 [At3g58610]. Rhea 22068, 22069; KEGG R04439; MetaNetX MNXR173045.